iPSC_DA (opencobra/cobratoolbox): Chondroitin sulfate degradation
Organism: Homo sapiens
12 reactions and 6 genes.

1. Chondroitin Sulfate A Proteoglycan Protease, Lysosomal (Endosome) (CSAPASEly)
   H2O + Chondroitin Sulfate A (GalNac4S-Glca) Proteoglycan => Protein-Linked Serine Residue (Glycosaminoglycan Attachment Site) + Chondroitin Sulfate A (GalNac4S-Glca), Free Chain  (lysosome)

2. N-Acetylgalactosamine-4-Sulfatase, Lysosomal (S4TASE1ly)
   H2O + Chondroitin Sulfate A (GalNac4S-Glca), Free Chain <=> H+ + Sulfate + Chondroitin Sulfate A (GalNac4S-Glca), Degradation Product 1  (lysosome)
   Genes: (ARSB) or (ARSB)

3. Beta-N-Acetylhexosaminidase, Lysosomal (NACHEX1ly)
   H2O + Chondroitin Sulfate A (GalNac4S-Glca), Degradation Product 1 => N-Acetyl-D-Galactosamine + Chondroitin Sulfate A (GalNac4S-Glca), Degradation Product 2  (lysosome)
   Genes: (HEXA and HEXB) or (HEXA) or (HEXB)

4. Beta-Glucuronidase, Lysosomal (GLCAASE4ly)
   H2O + Chondroitin Sulfate A (GalNac4S-Glca), Degradation Product 2 => D-Glucuronate + Chondroitin Sulfate A (GalNac4S-Glca), Degradation Product 3  (lysosome)
   Genes: GUSB

5. N-Acetylgalactosamine-4-Sulfatase, Lysosomal (S4TASE2ly)
   H2O + Chondroitin Sulfate A (GalNac4S-Glca), Degradation Product 3 <=> H+ + Sulfate + Chondroitin Sulfate A (GalNac4S-Glca), Degradation Product 4  (lysosome)
   Genes: (ARSB) or (ARSB)

6. Beta-N-Acetylhexosaminidase, Lysosomal (NACHEX2ly)
   H2O + Chondroitin Sulfate A (GalNac4S-Glca), Degradation Product 4 => N-Acetyl-D-Galactosamine + Chondroitin Sulfate A (GalNac4S-Glca), Degradation Product 5  (lysosome)
   Genes: (HEXA and HEXB) or (HEXA) or (HEXB)

7. Degradation of Proteoglycan Linkage Region, Lysosomal (LINKDEG2ly)
   4 H2O + Chondroitin Sulfate A (GalNac4S-Glca), Degradation Product 5 => H+ + Sulfate + 2 D-Galactose + D-Glucuronate + Aldehydo-D-Xylose  (lysosome)

8. N-Acetylgalactosamine-4-Sulfatase, Lysosomal (S4TASE3ly)
   H2O + Chondroitin Sulfate B / Dermatan Sulfate (Idoa2S-GalNac4S), Free Chain <=> H+ + Sulfate + Chondroitin Sulfate B / Dermatan Sulfate (Idoa2S-GalNac4S), Degradation Product 1  (lysosome)
   Genes: (ARSB) or (ARSB)

9. Beta-N-Acetylhexosaminidase, Lysosomal (NACHEX3ly)
   H2O + Chondroitin Sulfate B / Dermatan Sulfate (Idoa2S-GalNac4S), Degradation Product 1 => N-Acetyl-D-Galactosamine + Chondroitin Sulfate B / Dermatan Sulfate (Idoa2S-GalNac4S), Degradation Product 2  (lysosome)
   Genes: (HEXA) or (HEXA and HEXB) or (HEXB)

10. Iduronate-2-Sulfatase, Lysosomal (S2TASE3ly)
   H2O + Chondroitin Sulfate B / Dermatan Sulfate (Idoa2S-GalNac4S), Degradation Product 2 => H+ + Sulfate + Chondroitin Sulfate B / Dermatan Sulfate (Idoa2S-GalNac4S), Degradation Product 3  (lysosome)
   Genes: (IDS) or (IDS)

11. Alpha-L-Iduronidase, Lysosomal (IDOAASE4ly)
   H2O + Chondroitin Sulfate B / Dermatan Sulfate (Idoa2S-GalNac4S), Degradation Product 3 => Chondroitin Sulfate A (GalNac4S-Glca), Degradation Product 3 + L-Iduronate  (lysosome)
   Genes: IDUA

12. Chondroitin Sulfate B Proteoglycan Protease, Lysosomal (Endosome) (CSBPASEly)
   H2O + Chondroitin Sulfate B / Dermatan Sulfate (Idoa2S-GalNac4S) Proteoglycan => Protein-Linked Serine Residue (Glycosaminoglycan Attachment Site) + Chondroitin Sulfate B / Dermatan Sulfate (Idoa2S-GalNac4S), Free Chain  (lysosome)